AGORA2 Salmonella enterica subsp enterica serovar Agona str 55 U 08: Taurine and hypotaurine metabolism
Organism: Salmonella enterica subsp enterica serovar Agona str 55 U 08
3 reactions and 7 genes.

1. 3-Sulfoalanine Carboxy-Lyase, EC 4.1.1.15, 4.1.1.29
   L-cysteate(1-) + H+ -> CO2 + Taurine  (cytosol)
   Genes: WP_000978690.1 or WP_001278580.1

2. L-arginine:taurine amidinotransferase
   L-arginine + Taurine <-> Ornithine + Taurocyamine  (cytosol)
   Genes: SA55_RS15140 or SA55_RS24075 or SA55_RS18585 or WP_000130175.1

3. Hypotaurine:NAD+ Oxidoreductase
   H2O + Hypotaurine + NAD+ <-> H+ + NADH + Taurine  (cytosol)
   Genes: WP_000160777.1

Genes: WP_000978690.1, WP_001278580.1, SA55_RS15140, SA55_RS24075, SA55_RS18585, WP_000130175.1, WP_000160777.1